Glycolysis/gluconeogenesis in Lactobacillus acidophilus NCFM
Subsystem of AGORA 1.03 Lactobacillus acidophilus NCFM, a genome-scale metabolic model of Lactobacillus acidophilus NCFM. It holds 27 reactions and 31 genes.

1. 6-phospho-beta-glucosidase (6PHBG), EC 3.2.1.86
   H2O + Salicin 6-phosphate => 2-(Hydroxymethyl)phenol + D-Glucose 6-phosphate  (cytosol)
   Genes: 272621.20.peg.857 or 272621.20.peg.1647 or 272621.20.peg.853 or 272621.20.peg.216 or 272621.20.peg.846 or 272621.20.peg.1311 or 272621.20.peg.702 or 272621.20.peg.1514

2. alpha-D-Glucose 6-phosphate ketol-isomerase (G6PI), EC 5.1.3.15, 5.3.1.9
   D-Glucose 6-phosphate <=> beta-D-glucose 6-phosphate  (cytosol)
   Genes: 272621.20.peg.727

3. beta-D-Glucose 6-phosphate ketol-isomerase (G6PI3), EC 5.3.1.9
   beta-D-glucose 6-phosphate <=> D-Fructose 6-phosphate  (cytosol)
   Genes: 272621.20.peg.727

4. Phosphofructokinase (PFK), EC 2.7.1.11
   ATP + D-Fructose 6-phosphate => ADP + D-Fructose 1,6-bisphosphate + H+  (cytosol)
   Genes: 272621.20.peg.922

5. Fructose-Bisphosphate Aldolase (FBA), EC 4.1.2.13
   D-Fructose 1,6-bisphosphate <=> Dihydroxyacetone phosphate + Glyceraldehyde 3-phosphate  (cytosol)
   Genes: 272621.20.peg.1537

6. Triose-Phosphate Isomerase (TPI), EC 5.3.1.1
   Dihydroxyacetone phosphate <=> Glyceraldehyde 3-phosphate  (cytosol)
   Genes: 272621.20.peg.680

7. Glyceraldehyde-3-Phosphate Dehydrogenase (GAPD), EC 1.2.1.12, 1.2.1.59
   Glyceraldehyde 3-phosphate + NAD+ + phosphate <=> 3-Phospho-D-glyceroyl phosphate + H+ + NADH  (cytosol)
   Genes: 272621.20.peg.677

8. Phosphoglycerate Kinase (PGK), EC 2.7.2.3
   3-Phospho-D-glycerate + ATP <=> 3-Phospho-D-glyceroyl phosphate + ADP  (cytosol)
   Genes: 272621.20.peg.679

9. Glucose-6-Phosphate Isomerase (PGI), EC 5.3.1.9
   D-Glucose 6-phosphate <=> D-Fructose 6-phosphate  (cytosol)
   Genes: 272621.20.peg.727

10. phosphoglucomutase (PGMT2)
   beta D-Glucose 1-phosphate <=> beta-D-glucose 6-phosphate  (cytosol)
   Genes: 272621.20.peg.1801

11. Phosphoglucomutase (PGMT), EC 5.4.2.2, 5.4.2.5, 5.4.2.8
   D-Glucose 1-phosphate <=> D-Glucose 6-phosphate  (cytosol)

12. Salicin 6 phosphate glucohydrolase (6PHBG2)
   H2O + Salicin 6-phosphate => 2-(Hydroxymethyl)phenol + beta-D-glucose 6-phosphate  (cytosol)
   Genes: 272621.20.peg.857 or 272621.20.peg.1647 or 272621.20.peg.853 or 272621.20.peg.216 or 272621.20.peg.846 or 272621.20.peg.1311 or 272621.20.peg.702 or 272621.20.peg.1514

13. Arbutin 6-phosphate glucohydrolase (AB6PGH), EC 3.2.1.86
   Arbutin 6-phosphate + H2O => D-Glucose 6-phosphate + Hydroquinone  (cytosol)
   Genes: 272621.20.peg.857 or 272621.20.peg.1647 or 272621.20.peg.853 or 272621.20.peg.216 or 272621.20.peg.846 or 272621.20.peg.1311 or 272621.20.peg.702 or 272621.20.peg.1514

14. Arbutin 6-phosphate glucohydrolase (AB6PGH2)
   Arbutin 6-phosphate + H2O => beta-D-glucose 6-phosphate + Hydroquinone  (cytosol)
   Genes: 272621.20.peg.857 or 272621.20.peg.1647 or 272621.20.peg.853 or 272621.20.peg.216 or 272621.20.peg.846 or 272621.20.peg.1311 or 272621.20.peg.702 or 272621.20.peg.1514

15. Acetyl Coenzyme A Synthetase (ACS), EC 6.2.1.1
   acetate + ATP + CoA => Acetyl-CoA + AMP + Diphosphate  (cytosol)

16. alcohol dehydrogenase (ethanol) (ALCD2x), EC 1.1.1.1, 1.1.1.71
   ethanol + NAD+ <=> acetaldehyde + H+ + NADH  (cytosol)
   Genes: 272621.20.peg.450 or 272621.20.peg.1075 or 272621.20.peg.838

17. 6-phospho-beta-glucosidase (BGLA1)
   6-Phospho-beta-D-glucosyl-(1,4)-D-glucose + H2O => D-Glucose 6-phosphate + D-glucose  (cytosol)
   Genes: 272621.20.peg.857 or 272621.20.peg.1647 or 272621.20.peg.853 or 272621.20.peg.216 or 272621.20.peg.846 or 272621.20.peg.1311 or 272621.20.peg.702 or 272621.20.peg.1514

18. aldose 1-epimerase (glucose), reversible (GALM1r)
   beta D-glucose <=> D-glucose  (cytosol)
   Genes: 272621.20.peg.1399

19. Hexokinase (D-Glucose:ATP) (HEX1), EC 2.7.1.1, 2.7.1.2
   ATP + D-glucose => ADP + D-Glucose 6-phosphate + H+  (cytosol)

20. Enolase (ENO), EC 4.2.1.11
   D-Glycerate 2-phosphate <=> H2O + Phosphoenolpyruvate  (cytosol)
   Genes: 272621.20.peg.861

21. Pyruvate Kinase (PYK), EC 2.7.1.40
   ADP + H+ + Phosphoenolpyruvate => ATP + pyruvate  (cytosol)
   Genes: 272621.20.peg.923

22. L-Lactate Dehydrogenase (LDH_L), EC 1.1.1.27
   (S)-lactate + NAD+ <=> H+ + NADH + pyruvate  (cytosol)
   Genes: 272621.20.peg.1536 or 272621.20.peg.260 or 272621.20.peg.880 or 272621.20.peg.1458

23. fructose-1-phosphate kinase (FRUK), EC 2.7.1.56
   ATP + D-Fructose 1-phosphate => ADP + D-Fructose 1,6-bisphosphate + H+  (cytosol)
   Genes: 272621.20.peg.1715

24. glucose-1-phosphate adenylyltransferase (GLGC), EC 2.7.7.27
   ATP + D-Glucose 1-phosphate + H+ => ADP alpha-D-glucoside(2-) + Diphosphate  (cytosol)
   Genes: 272621.20.peg.661 and 272621.20.peg.662

25. pyruvate dehydrogenase (dihydrolipoamide dehydrogenase) (PDHc)
   dihydrolipoamide + NAD+ => H+ + lipoamide + NADH  (cytosol)
   Genes: 272621.20.peg.1177

26. Phosphofructokinase (PFK_2), EC 2.7.1.11, 2.7.1.144, 2.7.1.56
   ATP + D-Tagatose 6-phosphate => ADP + H+ + D-Tagatose 1,6-biphosphate  (cytosol)
   Genes: 272621.20.peg.922 or (272621.20.peg.1715)

27. Phosphoglycerate Mutase (PGM), EC 5.4.2.1, 5.4.2.11, 5.4.2.12
   D-Glycerate 2-phosphate <=> 3-Phospho-D-glycerate  (cytosol)
   Genes: 272621.20.peg.177 or 272621.20.peg.332

Genes: 272621.20.peg.857, 272621.20.peg.1647, 272621.20.peg.853, 272621.20.peg.216, 272621.20.peg.846, 272621.20.peg.1311, 272621.20.peg.702, 272621.20.peg.1514, 272621.20.peg.450, 272621.20.peg.1075, 272621.20.peg.838, 272621.20.peg.861, 272621.20.peg.1537, 272621.20.peg.1715, 272621.20.peg.727, 272621.20.peg.1399, 272621.20.peg.677, 272621.20.peg.661, 272621.20.peg.662, 272621.20.peg.1536, 272621.20.peg.260, 272621.20.peg.880, 272621.20.peg.1458, 272621.20.peg.1177, 272621.20.peg.922, 272621.20.peg.679, 272621.20.peg.177, 272621.20.peg.332, 272621.20.peg.1801, 272621.20.peg.923, 272621.20.peg.680